A KEGG organism pathway
Organism: Xanthomonas citri pv. citri MN11 (Prokaryotes > Bacteria > other Gammaproteobacteria > Xanthomonas)
Genes are placed on KEGG's reference pathway by orthology. The organism may not use every step.

Interactions and regulation (reference wiring, genes placed by orthology):
  Key: -> activation, -| inhibition, => induced expression, =| repressed expression, --- binding, -+- dissociation, ..> indirect effect, -/- lost interaction, ... state change.
  C18G peptide -> J163_04151 [phoQ]
  J163_04151 [phoQ] -> J163_04152 [phoP]
  J163_02657 [acrA] group (J163_02657 [acrA], J163_03486 [acrA], J163_03010 [acrA], J163_02211 [acrA]) --- J163_02658 [acrB]/J163_03485 [acrB]/J163_03009 [acrB]
  the complex of J163_02657 [acrA] group + J163_02658 [acrB]/J163_03485 [acrB]/J163_03009 [acrB] --- J163_03623 [tolC]
  J163_01551 [lpxA] -> KDO2-lipid A

Genes:
  J163_04151: Signal transduction histidine kinase [K07637; EC 2.7.13.3]
  J163_04152: Response regulators consisting of a CheY-like receiver domain and a winged-helix DNA-binding domain [K07660]
  J163_01355: putative membrane-associated, metal-dependent hydrolase [K03760; EC 2.7.8.43]
  J163_02562: N-acetylmuramoyl-L-alanine amidase [K01448; EC 3.5.1.28]
  J163_01923: N-acetylmuramoyl-L-alanine amidase [K01448; EC 3.5.1.28]
  J163_01461: periplasmic serine protease, Do/DeqQ family [K04771; EC 3.4.21.107]
  J163_00840: Thiol:disulfide interchange protein DsbA [K03673; EC 1.8.4.15]
  J163_00841: Thiol:disulfide interchange protein DsbA [K03673; EC 1.8.4.15]
  J163_02657: RND family efflux transporter, MFP subunit [K03585]
  J163_03486: RND family efflux transporter, MFP subunit [K03585]
  J163_03010: RND family efflux transporter, MFP subunit [K03585]
  J163_02211: RND family efflux transporter, MFP subunit [K03585]
  J163_02658: The (Largely Gram-negative Bacterial) Hydrophobe/Amphiphile Efflux-1 (HAE1) Family [K18138]
  J163_03485: Cation/multidrug efflux pump [K18138]
  J163_03009: The (Largely Gram-negative Bacterial) Hydrophobe/Amphiphile Efflux-1 (HAE1) Family [K18138]
  J163_03623: type I secretion outer membrane protein, TolC family [K12340]
  J163_01551: acyl-[acyl-carrier-protein]--UDP-N-acetylglucosamine O-acyltransferase [K00677; EC 2.3.1.129]
  J163_01511: hypothetical protein [K14205; EC 2.3.2.3]

Name of this pathway: Cationic antimicrobial peptide (CAMP) resistance - Xanthomonas citri pv. citri MN11
KEGG pathway xcr01503
Class: Human Diseases > Drug resistance: antimicrobial
